TRANSPORT, EXTRACELLULAR in an organism or community that the file does not name (part 5 of 6)
Subsystem of Reduced_model_CF_ZeLa_P8_Bio147 (LewisLabUCSD/iCHO3K), a genome-scale metabolic model of an organism or community that the file does not name. It holds 876 reactions and 207 genes.

- l-homoserine [cytosol] + sodium [extracellular space] + l-threonine [extracellular space] => l-threonine [cytosol] + sodium [cytosol] + l-homoserine [extracellular space]. Y+LAT2 Utilized transport, encoded by Slc7a6 and Slc3a2.
- l-isoleucine [cytosol] + sodium [extracellular space] + l-homoserine [extracellular space] => l-homoserine [cytosol] + sodium [cytosol] + l-isoleucine [extracellular space]. Y+LAT2 Utilized transport, encoded by Slc7a6 and Slc3a2.
- l-homoserine [cytosol] + sodium [extracellular space] + l-isoleucine [extracellular space] => l-isoleucine [cytosol] + sodium [cytosol] + l-homoserine [extracellular space]. Y+LAT2 Utilized transport, encoded by Slc7a6 and Slc3a2.
- l-lysinium(1+) [cytosol] + sodium [extracellular space] + l-homoserine [extracellular space] => l-homoserine [cytosol] + sodium [cytosol] + l-lysinium(1+) [extracellular space]. Y+LAT2 Utilized transport, encoded by Slc7a6 and Slc3a2.
- l-homoserine [cytosol] + l-lysinium(1+) [extracellular space] => l-lysinium(1+) [cytosol] + l-homoserine [extracellular space]. Amino Acid-Polyamine-Organocation (APC) TCDB:2.A.3.8.15, encoded by (Slc7a6 or Slc7a9) and Slc3a2.
- ornithine [cytosol] + sodium [extracellular space] + l-homoserine [extracellular space] => ornithine [extracellular space] + l-homoserine [cytosol] + sodium [cytosol]. Y+LAT2 Utilized transport, encoded by Slc7a6 and Slc3a2.
- l-homoserine [cytosol] + l-argininium(1+) [extracellular space] => l-argininium(1+) [cytosol] + l-homoserine [extracellular space]. Amino Acid-Polyamine-Organocation (APC) TCDB:2.A.3.8.15, encoded by (Slc7a6 or Slc7a9) and Slc3a2.
- l-histidine [cytosol] + sodium [extracellular space] + l-homoserine [extracellular space] => l-homoserine [cytosol] + sodium [cytosol] + l-histidine [extracellular space]. Y+LAT2 Utilized transport, encoded by Slc7a6 and Slc3a2.
- l-methionine [cytosol] + l-histidine [extracellular space] => l-histidine [cytosol] + l-methionine [extracellular space]. Amino Acid-Polyamine-Organocation (APC) TCDB:2.A.3.8.15, encoded by (Slc7a6 or Slc7a9) and Slc3a2.
- l-histidine [cytosol] + sodium [extracellular space] + l-serine [extracellular space] => l-serine [cytosol] + sodium [cytosol] + l-histidine [extracellular space]. Y+LAT2 Utilized transport, encoded by Slc7a6 and Slc3a2.
- l-tryptophan [cytosol] + l-histidine [extracellular space] => l-histidine [cytosol] + l-tryptophan [extracellular space]. Amino Acid-Polyamine-Organocation (APC) TCDB:2.A.3.8.15, encoded by (Slc7a6 or Slc7a9) and Slc3a2.
- l-histidine [cytosol] + sodium [extracellular space] + l-methionine [extracellular space] => l-methionine [cytosol] + sodium [cytosol] + l-histidine [extracellular space]. Y+LAT2 Utilized transport, encoded by Slc7a6 and Slc3a2.
- l-tyrosine [cytosol] + l-histidine [extracellular space] => l-histidine [cytosol] + l-tyrosine [extracellular space]. Amino Acid-Polyamine-Organocation (APC) TCDB:2.A.3.8.15, encoded by (Slc7a6 or Slc7a9) and Slc3a2.
- l-histidine [cytosol] + sodium [extracellular space] + l-tryptophan [extracellular space] => l-tryptophan [cytosol] + sodium [cytosol] + l-histidine [extracellular space]. Y+LAT2 Utilized transport, encoded by Slc7a6 and Slc3a2.
- l-leucine [cytosol] + l-histidine [extracellular space] => l-histidine [cytosol] + l-leucine [extracellular space]. Amino Acid-Polyamine-Organocation (APC) TCDB:2.A.3.8.15, encoded by (Slc7a6 or Slc7a9) and Slc3a2.
- l-histidine [cytosol] + sodium [extracellular space] + l-phenylalanine [extracellular space] => l-phenylalanine [cytosol] + sodium [cytosol] + l-histidine [extracellular space]. Y+LAT2 Utilized transport, encoded by Slc7a6 and Slc3a2.
- l-proline [cytosol] + l-histidine [extracellular space] => l-histidine [cytosol] + l-proline [extracellular space]. Amino Acid-Polyamine-Organocation (APC) TCDB:2.A.3.8.15, encoded by (Slc7a6 or Slc7a9) and Slc3a2.
- l-histidine [cytosol] + sodium [extracellular space] + l-tyrosine [extracellular space] => l-tyrosine [cytosol] + sodium [cytosol] + l-histidine [extracellular space]. Y+LAT2 Utilized transport, encoded by Slc7a6 and Slc3a2.
- l-valine [cytosol] + l-histidine [extracellular space] => l-histidine [cytosol] + l-valine [extracellular space]. Amino Acid-Polyamine-Organocation (APC) TCDB:2.A.3.8.15, encoded by (Slc7a6 or Slc7a9) and Slc3a2.
- l-histidine [cytosol] + l-leucine [extracellular space] + sodium [extracellular space] => l-leucine [cytosol] + sodium [cytosol] + l-histidine [extracellular space]. Y+LAT2 Utilized transport, encoded by Slc7a6 and Slc3a2.
- l-threonine [cytosol] + l-histidine [extracellular space] => l-histidine [cytosol] + l-threonine [extracellular space]. Amino Acid-Polyamine-Organocation (APC) TCDB:2.A.3.8.15, encoded by (Slc7a6 or Slc7a9) and Slc3a2.
- l-histidine [cytosol] + sodium [extracellular space] + l-proline [extracellular space] => l-proline [cytosol] + sodium [cytosol] + l-histidine [extracellular space]. Y+LAT2 Utilized transport, encoded by Slc7a6 and Slc3a2.
- l-homoserine [cytosol] + l-histidine [extracellular space] => l-histidine [cytosol] + l-homoserine [extracellular space]. Amino Acid-Polyamine-Organocation (APC) TCDB:2.A.3.8.15, encoded by (Slc7a6 or Slc7a9) and Slc3a2.
- l-histidine [cytosol] + sodium [extracellular space] + l-valine [extracellular space] => l-valine [cytosol] + sodium [cytosol] + l-histidine [extracellular space]. Y+LAT2 Utilized transport, encoded by Slc7a6 and Slc3a2.
- l-isoleucine [cytosol] + l-histidine [extracellular space] => l-histidine [cytosol] + l-isoleucine [extracellular space]. Amino Acid-Polyamine-Organocation (APC) TCDB:2.A.3.8.15, encoded by (Slc7a6 or Slc7a9) and Slc3a2.
- l-histidine [cytosol] + sodium [extracellular space] + l-threonine [extracellular space] => l-threonine [cytosol] + sodium [cytosol] + l-histidine [extracellular space]. Y+LAT2 Utilized transport, encoded by Slc7a6 and Slc3a2.
- l-threonine [cytosol] + sodium [extracellular space] + l-serine [extracellular space] => l-serine [cytosol] + sodium [cytosol] + l-threonine [extracellular space]. L-serine/L-threonine Na-dependent exchange (Ser-L in), encoded by Slc1a5.
- l-serine [cytosol] + sodium [extracellular space] + l-threonine [extracellular space] => l-threonine [cytosol] + sodium [cytosol] + l-serine [extracellular space]. L-serine/L-threonine Na-dependent exchange (Thr-L in), encoded by Slc1a5.
- sodium [extracellular space] + l-serine [extracellular space] => l-serine [cytosol] + sodium [cytosol]. L-serine via sodium symport, encoded by Slc38a1 or Slc38a2 or Slc38a4.
- l-methionine [cytosol] + l-serine [extracellular space] <=> l-serine [cytosol] + l-methionine [extracellular space]. Amino Acid-Polyamine-Organocation (APC) TCDB:2.A.3.8.1, encoded by Slc7a5.
- sodium [extracellular space] + l-methionine [extracellular space] => l-methionine [cytosol] + sodium [cytosol]. L-methionine transport in via sodium symport, encoded by Slc38a1 or Slc38a2 or Slc38a4.
- sodium [extracellular space] + l-methionine [extracellular space] <=> l-methionine [cytosol] + sodium [cytosol]. L-methionine transport in via sodium symport, reversible, encoded by Slc6a15 or (Slc6a19 and Cltrn) or (Slc6a19 and Ace2).
- l-tryptophan [cytosol] + l-methionine [extracellular space] <=> l-methionine [cytosol] + l-tryptophan [extracellular space]. Amino Acid-Polyamine-Organocation (APC) TCDB:2.A.3.8.1, encoded by Slc7a5.
- l-tyrosine [cytosol] + l-methionine [extracellular space] <=> l-methionine [cytosol] + l-tyrosine [extracellular space]. Amino Acid-Polyamine-Organocation (APC) TCDB:2.A.3.8.1, encoded by Slc7a5.
- l-proline [cytosol] + l-methionine [extracellular space] <=> l-methionine [cytosol] + l-proline [extracellular space]. Amino Acid-Polyamine-Organocation (APC) TCDB:2.A.3.8.1, encoded by Slc7a5.
- l-valine [cytosol] + l-methionine [extracellular space] <=> l-methionine [cytosol] + l-valine [extracellular space]. Amino Acid-Polyamine-Organocation (APC) TCDB:2.A.3.8.1, encoded by Slc7a5.
- l-threonine [cytosol] + l-methionine [extracellular space] <=> l-methionine [cytosol] + l-threonine [extracellular space]. Amino Acid-Polyamine-Organocation (APC) TCDB:2.A.3.8.1, encoded by Slc7a5.
- l-methionine [cytosol] + sodium [extracellular space] + l-serine [extracellular space] => l-serine [cytosol] + sodium [cytosol] + l-methionine [extracellular space]. Y+LAT2 Utilized transport, encoded by Slc7a6 and Slc3a2.
- l-serine [cytosol] + sodium [extracellular space] + l-methionine [extracellular space] => l-methionine [cytosol] + sodium [cytosol] + l-serine [extracellular space]. Y+LAT2 Utilized transport, encoded by Slc7a6 and Slc3a2.
- l-methionine [cytosol] + sodium [extracellular space] + l-tryptophan [extracellular space] => l-tryptophan [cytosol] + sodium [cytosol] + l-methionine [extracellular space]. Y+LAT2 Utilized transport, encoded by Slc7a6 and Slc3a2.
- l-tryptophan [cytosol] + sodium [extracellular space] + l-methionine [extracellular space] => l-methionine [cytosol] + sodium [cytosol] + l-tryptophan [extracellular space]. Y+LAT2 Utilized transport, encoded by Slc7a6 and Slc3a2.
- l-methionine [cytosol] + sodium [extracellular space] + l-phenylalanine [extracellular space] => l-phenylalanine [cytosol] + sodium [cytosol] + l-methionine [extracellular space]. Y+LAT2 Utilized transport, encoded by Slc7a6 and Slc3a2.
- l-phenylalanine [cytosol] + sodium [extracellular space] + l-methionine [extracellular space] => l-methionine [cytosol] + sodium [cytosol] + l-phenylalanine [extracellular space]. Y+LAT2 Utilized transport, encoded by Slc7a6 and Slc3a2.
- l-methionine [cytosol] + sodium [extracellular space] + l-tyrosine [extracellular space] => l-tyrosine [cytosol] + sodium [cytosol] + l-methionine [extracellular space]. Y+LAT2 Utilized transport, encoded by Slc7a6 and Slc3a2.
- l-tyrosine [cytosol] + sodium [extracellular space] + l-methionine [extracellular space] => l-methionine [cytosol] + sodium [cytosol] + l-tyrosine [extracellular space]. Y+LAT2 Utilized transport, encoded by Slc7a6 and Slc3a2.
- l-methionine [cytosol] + l-leucine [extracellular space] + sodium [extracellular space] => l-leucine [cytosol] + sodium [cytosol] + l-methionine [extracellular space]. Y+LAT2 Utilized transport, encoded by Slc7a6 and Slc3a2.
- l-leucine [extracellular space] + sodium [extracellular space] <=> l-leucine [cytosol] + sodium [cytosol]. L-leucine transport in via sodium symport - reversible, encoded by Slc6a15 or Slc6a17 or (Slc6a19 and Cltrn) or (Slc6a19 and Ace2).
- l-leucine [cytosol] + l-valine [extracellular space] <=> l-valine [cytosol] + l-leucine [extracellular space]. transport of L-Valine by LAT1 in association with 4F2hc, across the apical surface of the memebranes and Amino Acid-Polyamine-Organocation (APC) TCDB:2.A.3.8.1, encoded by Slc7a5 and Slc3a2.
- l-leucine [extracellular space] + sodium [extracellular space] => l-leucine [cytosol] + sodium [cytosol]. L-leucine transport in via sodium symport, encoded by Slc38a2.
- l-leucine [cytosol] + l-serine [extracellular space] <=> l-serine [cytosol] + l-leucine [extracellular space]. Amino Acid-Polyamine-Organocation (APC) TCDB:2.A.3.8.1, encoded by Slc7a5.
- l-leucine [cytosol] + l-tryptophan [extracellular space] <=> l-tryptophan [cytosol] + l-leucine [extracellular space]. Amino Acid-Polyamine-Organocation (APC) TCDB:2.A.3.8.1, encoded by Slc7a5.
- l-leucine [cytosol] + l-tyrosine [extracellular space] <=> l-tyrosine [cytosol] + l-leucine [extracellular space]. Amino Acid-Polyamine-Organocation (APC) TCDB:2.A.3.8.1, encoded by Slc7a5.
- l-proline [cytosol] + l-leucine [extracellular space] <=> l-leucine [cytosol] + l-proline [extracellular space]. Amino Acid-Polyamine-Organocation (APC) TCDB:2.A.3.8.1, encoded by Slc7a5 and Slc3a2.
- l-threonine [cytosol] + l-leucine [extracellular space] <=> l-leucine [cytosol] + l-threonine [extracellular space]. Amino Acid-Polyamine-Organocation (APC) TCDB:2.A.3.8.1, encoded by Slc7a5 and Slc3a2.
- l-leucine [cytosol] + sodium [extracellular space] + l-serine [extracellular space] => l-serine [cytosol] + l-leucine [extracellular space] + sodium [cytosol]. Y+LAT2 Utilized transport, encoded by Slc7a6 and Slc3a2.
- l-serine [cytosol] + l-leucine [extracellular space] + sodium [extracellular space] => l-leucine [cytosol] + sodium [cytosol] + l-serine [extracellular space]. Y+LAT2 Utilized transport, encoded by Slc7a6 and Slc3a2.
- l-leucine [cytosol] + sodium [extracellular space] + l-methionine [extracellular space] => l-methionine [cytosol] + l-leucine [extracellular space] + sodium [cytosol]. Y+LAT2 Utilized transport, encoded by Slc7a6 and Slc3a2.
- l-tryptophan [cytosol] + l-leucine [extracellular space] + sodium [extracellular space] => l-leucine [cytosol] + sodium [cytosol] + l-tryptophan [extracellular space]. Y+LAT2 Utilized transport, encoded by Slc7a6 and Slc3a2.
- l-leucine [cytosol] + sodium [extracellular space] + l-tryptophan [extracellular space] => l-tryptophan [cytosol] + l-leucine [extracellular space] + sodium [cytosol]. Y+LAT2 Utilized transport, encoded by Slc7a6 and Slc3a2.
- l-phenylalanine [cytosol] + l-leucine [extracellular space] + sodium [extracellular space] => l-leucine [cytosol] + sodium [cytosol] + l-phenylalanine [extracellular space]. Y+LAT2 Utilized transport, encoded by Slc7a6 and Slc3a2.
- l-leucine [cytosol] + sodium [extracellular space] + l-phenylalanine [extracellular space] => l-phenylalanine [cytosol] + l-leucine [extracellular space] + sodium [cytosol]. Y+LAT2 Utilized transport, encoded by Slc7a6 and Slc3a2.
- l-tyrosine [cytosol] + l-leucine [extracellular space] + sodium [extracellular space] => l-leucine [cytosol] + sodium [cytosol] + l-tyrosine [extracellular space]. Y+LAT2 Utilized transport, encoded by Slc7a6 and Slc3a2.
- l-leucine [cytosol] + sodium [extracellular space] + l-tyrosine [extracellular space] => l-tyrosine [cytosol] + l-leucine [extracellular space] + sodium [cytosol]. Y+LAT2 Utilized transport, encoded by Slc7a6 and Slc3a2.
- l-proline [cytosol] + l-leucine [extracellular space] + sodium [extracellular space] => l-leucine [cytosol] + sodium [cytosol] + l-proline [extracellular space]. Y+LAT2 Utilized transport, encoded by Slc7a6 and Slc3a2.
- l-leucine [cytosol] + sodium [extracellular space] + l-proline [extracellular space] => l-proline [cytosol] + l-leucine [extracellular space] + sodium [cytosol]. Y+LAT2 Utilized transport, encoded by Slc7a6 and Slc3a2.
- l-valine [cytosol] + l-leucine [extracellular space] + sodium [extracellular space] => l-leucine [cytosol] + sodium [cytosol] + l-valine [extracellular space]. Y+LAT2 Utilized transport, encoded by Slc7a6 and Slc3a2.
- l-leucine [cytosol] + sodium [extracellular space] + l-valine [extracellular space] => l-valine [cytosol] + l-leucine [extracellular space] + sodium [cytosol]. Y+LAT2 Utilized transport, encoded by Slc7a6 and Slc3a2.
- l-threonine [cytosol] + l-leucine [extracellular space] + sodium [extracellular space] => l-leucine [cytosol] + sodium [cytosol] + l-threonine [extracellular space]. Y+LAT2 Utilized transport, encoded by Slc7a6 and Slc3a2.
- l-leucine [cytosol] + sodium [extracellular space] + l-threonine [extracellular space] => l-threonine [cytosol] + l-leucine [extracellular space] + sodium [cytosol]. Y+LAT2 Utilized transport, encoded by Slc7a6 and Slc3a2.
- l-isoleucine [cytosol] + l-leucine [extracellular space] + sodium [extracellular space] => l-leucine [cytosol] + sodium [cytosol] + l-isoleucine [extracellular space]. Y+LAT2 Utilized transport, encoded by Slc7a6 and Slc3a2.
- l-serine [cytosol] + sodium [extracellular space] + l-isoleucine [extracellular space] => l-isoleucine [cytosol] + sodium [cytosol] + l-serine [extracellular space]. Y+LAT2 Utilized transport, encoded by Slc7a6 and Slc3a2.
- l-isoleucine [cytosol] + sodium [extracellular space] + l-serine [extracellular space] => l-serine [cytosol] + sodium [cytosol] + l-isoleucine [extracellular space]. Y+LAT2 Utilized transport, encoded by Slc7a6 and Slc3a2.
- l-methionine [cytosol] + sodium [extracellular space] + l-isoleucine [extracellular space] => l-isoleucine [cytosol] + sodium [cytosol] + l-methionine [extracellular space]. Y+LAT2 Utilized transport, encoded by Slc7a6 and Slc3a2.
- l-isoleucine [cytosol] + sodium [extracellular space] + l-methionine [extracellular space] => l-methionine [cytosol] + sodium [cytosol] + l-isoleucine [extracellular space]. Y+LAT2 Utilized transport, encoded by Slc7a6 and Slc3a2.
- l-tryptophan [cytosol] + sodium [extracellular space] + l-isoleucine [extracellular space] => l-isoleucine [cytosol] + sodium [cytosol] + l-tryptophan [extracellular space]. Y+LAT2 Utilized transport, encoded by Slc7a6 and Slc3a2.
- l-isoleucine [cytosol] + sodium [extracellular space] + l-tryptophan [extracellular space] => l-tryptophan [cytosol] + sodium [cytosol] + l-isoleucine [extracellular space]. Y+LAT2 Utilized transport, encoded by Slc7a6 and Slc3a2.
- l-phenylalanine [cytosol] + sodium [extracellular space] + l-isoleucine [extracellular space] => l-isoleucine [cytosol] + sodium [cytosol] + l-phenylalanine [extracellular space]. Y+LAT2 Utilized transport, encoded by Slc7a6 and Slc3a2.
- l-isoleucine [cytosol] + sodium [extracellular space] + l-phenylalanine [extracellular space] => l-phenylalanine [cytosol] + sodium [cytosol] + l-isoleucine [extracellular space]. Y+LAT2 Utilized transport, encoded by Slc7a6 and Slc3a2.
- l-tyrosine [cytosol] + sodium [extracellular space] + l-isoleucine [extracellular space] => l-isoleucine [cytosol] + sodium [cytosol] + l-tyrosine [extracellular space]. Y+LAT2 Utilized transport, encoded by Slc7a6 and Slc3a2.
- l-isoleucine [cytosol] + sodium [extracellular space] + l-tyrosine [extracellular space] => l-tyrosine [cytosol] + sodium [cytosol] + l-isoleucine [extracellular space]. Y+LAT2 Utilized transport, encoded by Slc7a6 and Slc3a2.
- l-leucine [cytosol] + sodium [extracellular space] + l-isoleucine [extracellular space] => l-isoleucine [cytosol] + l-leucine [extracellular space] + sodium [cytosol]. Y+LAT2 Utilized transport, encoded by Slc7a6 and Slc3a2.
- l-isoleucine [cytosol] + sodium [extracellular space] + l-proline [extracellular space] => l-proline [cytosol] + sodium [cytosol] + l-isoleucine [extracellular space]. Y+LAT2 Utilized transport, encoded by Slc7a6 and Slc3a2.
- l-proline [cytosol] + sodium [extracellular space] + l-isoleucine [extracellular space] => l-isoleucine [cytosol] + sodium [cytosol] + l-proline [extracellular space]. Y+LAT2 Utilized transport, encoded by Slc7a6 and Slc3a2.
- l-isoleucine [cytosol] + sodium [extracellular space] + l-valine [extracellular space] => l-valine [cytosol] + sodium [cytosol] + l-isoleucine [extracellular space]. Y+LAT2 Utilized transport, encoded by Slc7a6 and Slc3a2.
- l-valine [cytosol] + sodium [extracellular space] + l-isoleucine [extracellular space] => l-isoleucine [cytosol] + sodium [cytosol] + l-valine [extracellular space]. Y+LAT2 Utilized transport, encoded by Slc7a6 and Slc3a2.
- l-isoleucine [cytosol] + sodium [extracellular space] + l-threonine [extracellular space] => l-threonine [cytosol] + sodium [cytosol] + l-isoleucine [extracellular space]. Y+LAT2 Utilized transport, encoded by Slc7a6 and Slc3a2.
- l-threonine [cytosol] + sodium [extracellular space] + l-isoleucine [extracellular space] => l-isoleucine [cytosol] + sodium [cytosol] + l-threonine [extracellular space]. Y+LAT2 Utilized transport, encoded by Slc7a6 and Slc3a2.
- l-isoleucine [cytosol] + l-lysinium(1+) [extracellular space] => l-lysinium(1+) [cytosol] + l-isoleucine [extracellular space]. Amino Acid-Polyamine-Organocation (APC) TCDB:2.A.3.8.15, encoded by (Slc7a6 or Slc7a9) and Slc3a2.
- l-lysinium(1+) [cytosol] + sodium [extracellular space] + l-isoleucine [extracellular space] => l-isoleucine [cytosol] + sodium [cytosol] + l-lysinium(1+) [extracellular space]. Y+LAT2 Utilized transport, encoded by Slc7a6 and Slc3a2.
- l-isoleucine [cytosol] + l-argininium(1+) [extracellular space] => l-argininium(1+) [cytosol] + l-isoleucine [extracellular space]. Amino Acid-Polyamine-Organocation (APC) TCDB:2.A.3.8.15, encoded by (Slc7a6 or Slc7a9) and Slc3a2.
- ornithine [cytosol] + sodium [extracellular space] + l-isoleucine [extracellular space] => ornithine [extracellular space] + l-isoleucine [cytosol] + sodium [cytosol]. Y+LAT2 Utilized transport, encoded by Slc7a6 and Slc3a2.
- ornithine [extracellular space] + l-isoleucine [cytosol] => ornithine [cytosol] + l-isoleucine [extracellular space]. Amino Acid-Polyamine-Organocation (APC) TCDB:2.A.3.8.15, encoded by (Slc7a6 or Slc7a9) and Slc3a2.
- l-histidine [cytosol] + sodium [extracellular space] + l-isoleucine [extracellular space] => l-isoleucine [cytosol] + sodium [cytosol] + l-histidine [extracellular space]. Y+LAT2 Utilized transport, encoded by Slc7a6 and Slc3a2.
- l-citrulline [cytosol] + sodium [extracellular space] + l-isoleucine [extracellular space] => l-isoleucine [cytosol] + sodium [cytosol] + l-citrulline [extracellular space]. Y+LAT2 Utilized transport, encoded by Slc7a6 and Slc3a2.
- ornithine [cytosol] + glycine [extracellular space] + sodium [extracellular space] => ornithine [extracellular space] + glycine [cytosol] + sodium [cytosol]. Y+LAT2 Utilized transport, encoded by Slc7a6 and Slc3a2.
- ornithine [cytosol] + l-leucine [extracellular space] + sodium [extracellular space] <=> ornithine [extracellular space] + l-leucine [cytosol] + sodium [cytosol]. Y+LAT1 Utilized transport, encoded by Slc7a7 and Slc3a2.
- l-leucine [cytosol] + l-lysinium(1+) [extracellular space] => l-lysinium(1+) [cytosol] + l-leucine [extracellular space]. Amino Acid-Polyamine-Organocation (APC) TCDB:2.A.3.8.15, encoded by (Slc7a6 or Slc7a9) and Slc3a2.
- l-lysinium(1+) [cytosol] + sodium [extracellular space] + l-tryptophan [extracellular space] => l-tryptophan [cytosol] + sodium [cytosol] + l-lysinium(1+) [extracellular space]. Y+LAT2 Utilized transport, encoded by Slc7a6 and Slc3a2.
- l-serine [cytosol] + l-lysinium(1+) [extracellular space] => l-lysinium(1+) [cytosol] + l-serine [extracellular space]. Amino Acid-Polyamine-Organocation (APC) TCDB:2.A.3.8.15, encoded by (Slc7a6 or Slc7a9) and Slc3a2.
- l-lysinium(1+) [cytosol] + sodium [extracellular space] + l-phenylalanine [extracellular space] => l-phenylalanine [cytosol] + sodium [cytosol] + l-lysinium(1+) [extracellular space]. Y+LAT2 Utilized transport, encoded by Slc7a6 and Slc3a2.
- l-methionine [cytosol] + l-lysinium(1+) [extracellular space] => l-lysinium(1+) [cytosol] + l-methionine [extracellular space]. Amino Acid-Polyamine-Organocation (APC) TCDB:2.A.3.8.15, encoded by (Slc7a6 or Slc7a9) and Slc3a2.
- l-lysinium(1+) [cytosol] + sodium [extracellular space] + l-tyrosine [extracellular space] => l-tyrosine [cytosol] + sodium [cytosol] + l-lysinium(1+) [extracellular space]. Y+LAT2 Utilized transport, encoded by Slc7a6 and Slc3a2.
- l-tryptophan [cytosol] + l-lysinium(1+) [extracellular space] => l-lysinium(1+) [cytosol] + l-tryptophan [extracellular space]. Amino Acid-Polyamine-Organocation (APC) TCDB:2.A.3.8.15, encoded by (Slc7a6 or Slc7a9) and Slc3a2.
- l-lysinium(1+) [cytosol] + sodium [extracellular space] + l-proline [extracellular space] => l-proline [cytosol] + sodium [cytosol] + l-lysinium(1+) [extracellular space]. Y+LAT2 Utilized transport, encoded by Slc7a6 and Slc3a2.
- l-phenylalanine [cytosol] + l-lysinium(1+) [extracellular space] => l-lysinium(1+) [cytosol] + l-phenylalanine [extracellular space]. Amino Acid-Polyamine-Organocation (APC) TCDB:2.A.3.8.15, encoded by (Slc7a6 or Slc7a9) and Slc3a2.
- l-lysinium(1+) [cytosol] + sodium [extracellular space] + l-valine [extracellular space] => l-valine [cytosol] + sodium [cytosol] + l-lysinium(1+) [extracellular space]. Y+LAT2 Utilized transport, encoded by Slc7a6 and Slc3a2.
- l-tyrosine [cytosol] + l-lysinium(1+) [extracellular space] => l-lysinium(1+) [cytosol] + l-tyrosine [extracellular space]. Amino Acid-Polyamine-Organocation (APC) TCDB:2.A.3.8.15, encoded by (Slc7a6 or Slc7a9) and Slc3a2.
- l-lysinium(1+) [cytosol] + sodium [extracellular space] + l-threonine [extracellular space] => l-threonine [cytosol] + sodium [cytosol] + l-lysinium(1+) [extracellular space]. Y+LAT2 Utilized transport, encoded by Slc7a6 and Slc3a2.
- l-proline [cytosol] + l-lysinium(1+) [extracellular space] => l-lysinium(1+) [cytosol] + l-proline [extracellular space]. Amino Acid-Polyamine-Organocation (APC) TCDB:2.A.3.8.15, encoded by (Slc7a6 or Slc7a9) and Slc3a2.
- l-proline [cytosol] + l-serine [extracellular space] <=> l-serine [cytosol] + l-proline [extracellular space]. Amino Acid-Polyamine-Organocation (APC) TCDB:2.A.3.8.1, encoded by Slc7a5.
- l-proline [cytosol] + l-tryptophan [extracellular space] <=> l-tryptophan [cytosol] + l-proline [extracellular space]. Amino Acid-Polyamine-Organocation (APC) TCDB:2.A.3.8.1, encoded by Slc7a5.
- l-proline [cytosol] + l-phenylalanine [extracellular space] <=> l-phenylalanine [cytosol] + l-proline [extracellular space]. Amino Acid-Polyamine-Organocation (APC) TCDB:2.A.3.8.1, encoded by Slc7a5.
- sodium [extracellular space] + l-phenylalanine [extracellular space] <=> l-phenylalanine [cytosol] + sodium [cytosol]. L-phenylalanine transport in via sodium symport - reversible, encoded by Slc6a15 or (Slc6a19 and Cltrn) or (Slc6a19 and Ace2).
- l-phenylalanine [cytosol] + sodium [extracellular space] + l-serine [extracellular space] => l-serine [cytosol] + sodium [cytosol] + l-phenylalanine [extracellular space]. Y+LAT2 Utilized transport, encoded by Slc7a6 and Slc3a2.
- sodium [extracellular space] + l-phenylalanine [extracellular space] => l-phenylalanine [cytosol] + sodium [cytosol]. L-phenylalanine transport in via sodium symport, encoded by Slc38a2.
- l-phenylalanine [cytosol] + sodium [extracellular space] + l-tryptophan [extracellular space] => l-tryptophan [cytosol] + sodium [cytosol] + l-phenylalanine [extracellular space]. Y+LAT2 Utilized transport, encoded by Slc7a6 and Slc3a2.
- l-serine [cytosol] + sodium [extracellular space] + l-phenylalanine [extracellular space] => l-phenylalanine [cytosol] + sodium [cytosol] + l-serine [extracellular space]. Y+LAT2 Utilized transport, encoded by Slc7a6 and Slc3a2.
- l-phenylalanine [cytosol] + sodium [extracellular space] + l-tyrosine [extracellular space] => l-tyrosine [cytosol] + sodium [cytosol] + l-phenylalanine [extracellular space]. Y+LAT2 Utilized transport, encoded by Slc7a6 and Slc3a2.
- l-tryptophan [cytosol] + sodium [extracellular space] + l-phenylalanine [extracellular space] => l-phenylalanine [cytosol] + sodium [cytosol] + l-tryptophan [extracellular space]. Y+LAT2 Utilized transport, encoded by Slc7a6 and Slc3a2.
- l-phenylalanine [cytosol] + sodium [extracellular space] + l-proline [extracellular space] => l-proline [cytosol] + sodium [cytosol] + l-phenylalanine [extracellular space]. Y+LAT2 Utilized transport, encoded by Slc7a6 and Slc3a2.
- l-tyrosine [cytosol] + sodium [extracellular space] + l-phenylalanine [extracellular space] => l-phenylalanine [cytosol] + sodium [cytosol] + l-tyrosine [extracellular space]. Y+LAT2 Utilized transport, encoded by Slc7a6 and Slc3a2.
- l-phenylalanine [cytosol] + sodium [extracellular space] + l-valine [extracellular space] => l-valine [cytosol] + sodium [cytosol] + l-phenylalanine [extracellular space]. Y+LAT2 Utilized transport, encoded by Slc7a6 and Slc3a2.
- l-proline [cytosol] + sodium [extracellular space] + l-phenylalanine [extracellular space] => l-phenylalanine [cytosol] + sodium [cytosol] + l-proline [extracellular space]. Y+LAT2 Utilized transport, encoded by Slc7a6 and Slc3a2.
- l-phenylalanine [cytosol] + sodium [extracellular space] + l-threonine [extracellular space] => l-threonine [cytosol] + sodium [cytosol] + l-phenylalanine [extracellular space]. Y+LAT2 Utilized transport, encoded by Slc7a6 and Slc3a2.
- l-valine [cytosol] + sodium [extracellular space] + l-phenylalanine [extracellular space] => l-phenylalanine [cytosol] + sodium [cytosol] + l-valine [extracellular space]. Y+LAT2 Utilized transport, encoded by Slc7a6 and Slc3a2.
- ornithine [extracellular space] + l-phenylalanine [cytosol] => ornithine [cytosol] + l-phenylalanine [extracellular space]. Amino Acid-Polyamine-Organocation (APC) TCDB:2.A.3.8.15, encoded by (Slc7a6 or Slc7a9) and Slc3a2.
- ornithine [cytosol] + sodium [extracellular space] + l-serine [extracellular space] => ornithine [extracellular space] + l-serine [cytosol] + sodium [cytosol]. Y+LAT2 Utilized transport, encoded by Slc7a6 and Slc3a2.
- ornithine [extracellular space] + l-serine [cytosol] => ornithine [cytosol] + l-serine [extracellular space]. Amino Acid-Polyamine-Organocation (APC) TCDB:2.A.3.8.15, encoded by (Slc7a6 or Slc7a9) and Slc3a2.
- ornithine [cytosol] + sodium [extracellular space] + l-methionine [extracellular space] => ornithine [extracellular space] + l-methionine [cytosol] + sodium [cytosol]. Y+LAT2 Utilized transport, encoded by Slc7a6 and Slc3a2.
- l-methionine [cytosol] + sodium [extracellular space] + l-proline [extracellular space] => l-proline [cytosol] + sodium [cytosol] + l-methionine [extracellular space]. Y+LAT2 Utilized transport, encoded by Slc7a6 and Slc3a2.
- l-proline [cytosol] + sodium [extracellular space] + l-methionine [extracellular space] => l-methionine [cytosol] + sodium [cytosol] + l-proline [extracellular space]. Y+LAT2 Utilized transport, encoded by Slc7a6 and Slc3a2.
- l-methionine [cytosol] + sodium [extracellular space] + l-valine [extracellular space] => l-valine [cytosol] + sodium [cytosol] + l-methionine [extracellular space]. Y+LAT2 Utilized transport, encoded by Slc7a6 and Slc3a2.
- l-valine [cytosol] + sodium [extracellular space] + l-methionine [extracellular space] => l-methionine [cytosol] + sodium [cytosol] + l-valine [extracellular space]. Y+LAT2 Utilized transport, encoded by Slc7a6 and Slc3a2.
- l-methionine [cytosol] + sodium [extracellular space] + l-threonine [extracellular space] => l-threonine [cytosol] + sodium [cytosol] + l-methionine [extracellular space]. Y+LAT2 Utilized transport, encoded by Slc7a6 and Slc3a2.
- l-threonine [cytosol] + sodium [extracellular space] + l-methionine [extracellular space] => l-methionine [cytosol] + sodium [cytosol] + l-threonine [extracellular space]. Y+LAT2 Utilized transport, encoded by Slc7a6 and Slc3a2.
- ornithine [extracellular space] + l-methionine [cytosol] => ornithine [cytosol] + l-methionine [extracellular space]. Amino Acid-Polyamine-Organocation (APC) TCDB:2.A.3.8.15, encoded by (Slc7a6 or Slc7a9) and Slc3a2.
- ornithine [cytosol] + sodium [extracellular space] + l-tryptophan [extracellular space] => ornithine [extracellular space] + l-tryptophan [cytosol] + sodium [cytosol]. Y+LAT2 Utilized transport, encoded by Slc7a6 and Slc3a2.
- ornithine [extracellular space] + l-tryptophan [cytosol] => ornithine [cytosol] + l-tryptophan [extracellular space]. Amino Acid-Polyamine-Organocation (APC) TCDB:2.A.3.8.15, encoded by (Slc7a6 or Slc7a9) and Slc3a2.
- ornithine [cytosol] + sodium [extracellular space] + l-phenylalanine [extracellular space] => ornithine [extracellular space] + l-phenylalanine [cytosol] + sodium [cytosol]. Y+LAT2 Utilized transport, encoded by Slc7a6 and Slc3a2.
- ornithine [extracellular space] + l-tyrosine [cytosol] => ornithine [cytosol] + l-tyrosine [extracellular space]. Amino Acid-Polyamine-Organocation (APC) TCDB:2.A.3.8.15, encoded by (Slc7a6 or Slc7a9) and Slc3a2.
- ornithine [cytosol] + sodium [extracellular space] + l-tyrosine [extracellular space] => ornithine [extracellular space] + l-tyrosine [cytosol] + sodium [cytosol]. Y+LAT2 Utilized transport, encoded by Slc7a6 and Slc3a2.
- ornithine [extracellular space] + l-proline [cytosol] => ornithine [cytosol] + l-proline [extracellular space]. Amino Acid-Polyamine-Organocation (APC) TCDB:2.A.3.8.15, encoded by (Slc7a6 or Slc7a9) and Slc3a2.
- ornithine [cytosol] + sodium [extracellular space] + l-proline [extracellular space] => ornithine [extracellular space] + l-proline [cytosol] + sodium [cytosol]. Y+LAT2 Utilized transport, encoded by Slc7a6 and Slc3a2.
- ornithine [extracellular space] + l-valine [cytosol] => ornithine [cytosol] + l-valine [extracellular space]. Amino Acid-Polyamine-Organocation (APC) TCDB:2.A.3.8.15, encoded by (Slc7a6 or Slc7a9) and Slc3a2.
- ornithine [cytosol] + sodium [extracellular space] + l-valine [extracellular space] => ornithine [extracellular space] + l-valine [cytosol] + sodium [cytosol]. Y+LAT2 Utilized transport, encoded by Slc7a6 and Slc3a2.
- ornithine [extracellular space] + l-threonine [cytosol] => ornithine [cytosol] + l-threonine [extracellular space]. Amino Acid-Polyamine-Organocation (APC) TCDB:2.A.3.8.15, encoded by (Slc7a6 or Slc7a9) and Slc3a2.